A KEGG organism pathway
Organism: Sinorhizobium meliloti 2011 (Prokaryotes > Bacteria > Alphaproteobacteria > Sinorhizobium)
The steps and any description are KEGG's general ones. This genome's genes are matched to them by orthology.

Reaction sequence 1
1) Pyruvate => (S)-2-Acetolactate. (S)-2-Acetolactate + CO2 <=> 2 Pyruvate (R00226, EC 2.2.1.6). Catalysed by acetolactate synthase I/II/III large subunit: SM2011_a0958, SM2011_a2211, ilvI (SM2011_c01431), ilvB1 (SM2011_c02263), ilvG (SM2011_c04455); acetolactate synthase I/III small subunit: ilvH (SM2011_c01430).
2) (S)-2-Acetolactate <=> 3-Hydroxy-3-methyl-2-oxobutanoic acid (R05071, EC 1.1.1.86). Catalysed by ketol-acid reductoisomerase: ilvC (SM2011_c04346).
3) 3-Hydroxy-3-methyl-2-oxobutanoic acid => (R)-2,3-Dihydroxy-3-methylbutanoate. (R)-2,3-Dihydroxy-3-methylbutanoate + NADP+ <=> 3-Hydroxy-3-methyl-2-oxobutanoic acid + NADPH + H+ (R04440, EC 1.1.1.86). Catalysed by ketol-acid reductoisomerase: ilvC.
* Alternative to steps 2-3: (S)-2-Acetolactate => (R)-2,3-Dihydroxy-3-methylbutanoate. (R)-2,3-Dihydroxy-3-methylbutanoate + NADP+ <=> (S)-2-Acetolactate + NADPH + H+ (R04439, EC 1.1.1.86). Catalysed by ketol-acid reductoisomerase: ilvC.
4) (R)-2,3-Dihydroxy-3-methylbutanoate => 3-Methyl-2-oxobutanoic acid. (R)-2,3-Dihydroxy-3-methylbutanoate <=> 3-Methyl-2-oxobutanoic acid + H2O (R04441, EC 4.2.1.9). Catalysed by dihydroxy-acid dehydratase: ilvD2 (SM2011_c04045).
5) 3-Methyl-2-oxobutanoic acid <=> L-Valine. L-Valine + 2-Oxoglutarate <=> 3-Methyl-2-oxobutanoic acid + L-Glutamate (R01214, EC 2.6.1.42). Catalysed by branched-chain amino acid aminotransferase: ilvE2 (SM2011_c00042), ilvE1 (SM2011_c02896).
6) New starting compound: 2-Oxobutanoate => (S)-2-Aceto-2-hydroxybutanoate. Pyruvate + 2-Oxobutanoate <=> (S)-2-Aceto-2-hydroxybutanoate + CO2 (R08648, EC 2.2.1.6). Catalysed by acetolactate synthase I/II/III large subunit: SM2011_a0958, SM2011_a2211, ilvI, ilvB1, ilvG; acetolactate synthase I/III small subunit: ilvH.
7) (S)-2-Aceto-2-hydroxybutanoate <=> (R)-3-Hydroxy-3-methyl-2-oxopentanoate (R05069, EC 1.1.1.86). Catalysed by ketol-acid reductoisomerase: ilvC.
8) (R)-3-Hydroxy-3-methyl-2-oxopentanoate => (R)-2,3-Dihydroxy-3-methylpentanoate. (R)-2,3-Dihydroxy-3-methylpentanoate + NADP+ <=> (R)-3-Hydroxy-3-methyl-2-oxopentanoate + NADPH + H+ (R05068, EC 1.1.1.86). Catalysed by ketol-acid reductoisomerase: ilvC.
9) (R)-2,3-Dihydroxy-3-methylpentanoate => (S)-3-Methyl-2-oxopentanoic acid. (R)-2,3-Dihydroxy-3-methylpentanoate <=> (S)-3-Methyl-2-oxopentanoic acid + H2O (R05070, EC 4.2.1.9). Catalysed by dihydroxy-acid dehydratase: ilvD2.
10) (S)-3-Methyl-2-oxopentanoic acid <=> L-Isoleucine. L-Isoleucine + 2-Oxoglutarate <=> (S)-3-Methyl-2-oxopentanoic acid + L-Glutamate (R02199, EC 2.6.1.42). Catalysed by branched-chain amino acid aminotransferase: ilvE2, ilvE1.

Reaction sequence 2
1) L-Aspartate => 4-Phospho-L-aspartate. ATP + L-Aspartate <=> ADP + 4-Phospho-L-aspartate (R00480, EC 2.7.2.4). Catalysed by aspartate kinase: lysC (SM2011_c02438).
2) 4-Phospho-L-aspartate => L-Aspartate 4-semialdehyde. L-Aspartate 4-semialdehyde + Orthophosphate + NADP+ <=> 4-Phospho-L-aspartate + NADPH + H+ (R02291, EC 1.2.1.11). Catalysed by aspartate-semialdehyde dehydrogenase: asd (SM2011_c04410).
3) L-Aspartate 4-semialdehyde => (2S,4S)-4-Hydroxy-2,3,4,5-tetrahydrodipicolinate. L-Aspartate 4-semialdehyde + Pyruvate <=> (2S,4S)-4-Hydroxy-2,3,4,5-tetrahydrodipicolinate + H2O (R10147, EC 4.3.3.7). Catalysed by 4-hydroxy-tetrahydrodipicolinate synthase: dapA2 (SM2011_b20140), dapA3 (SM2011_b21508), dapA1 (SM2011_c02404), SM2011_c03259.
4) (2S,4S)-4-Hydroxy-2,3,4,5-tetrahydrodipicolinate => 2,3,4,5-Tetrahydrodipicolinate. 2,3,4,5-Tetrahydrodipicolinate + NAD+ + H2O <=> (2S,4S)-4-Hydroxy-2,3,4,5-tetrahydrodipicolinate + NADH + H+ (R04198, EC 1.17.1.8). Catalysed by 4-hydroxy-tetrahydrodipicolinate reductase: dapB (SM2011_c02837). Alternatively: 2,3,4,5-Tetrahydrodipicolinate + NADP+ + H2O <=> (2S,4S)-4-Hydroxy-2,3,4,5-tetrahydrodipicolinate + NADPH + H+ (R04199, EC 1.17.1.8). Catalysed by 4-hydroxy-tetrahydrodipicolinate reductase: dapB.
5) 2,3,4,5-Tetrahydrodipicolinate => N-Succinyl-2-L-amino-6-oxoheptanedioate. Succinyl-CoA + 2,3,4,5-Tetrahydrodipicolinate + H2O <=> CoA + N-Succinyl-2-L-amino-6-oxoheptanedioate (R04365, EC 2.3.1.117). Catalysed by 2,3,4,5-tetrahydropyridine-2,6-dicarboxylate N-succinyltransferase: dapD (SM2011_c01732).
6) N-Succinyl-2-L-amino-6-oxoheptanedioate => N-Succinyl-LL-2,6-diaminoheptanedioate. N-Succinyl-LL-2,6-diaminoheptanedioate + 2-Oxoglutarate <=> N-Succinyl-2-L-amino-6-oxoheptanedioate + L-Glutamate (R04475, EC 2.6.1.17). Catalysed by acetylornithine/N-succinyldiaminopimelate aminotransferase: argD (SM2011_c02138).
7) N-Succinyl-LL-2,6-diaminoheptanedioate => LL-2,6-Diaminoheptanedioate. N-Succinyl-LL-2,6-diaminoheptanedioate + H2O <=> Succinate + LL-2,6-Diaminoheptanedioate (R02734, EC 3.5.1.18). Catalysed by succinyl-diaminopimelate desuccinylase: dapE (SM2011_c01096).
8) LL-2,6-Diaminoheptanedioate <=> meso-2,6-Diaminoheptanedioate (R02735, EC 5.1.1.7). Catalysed by diaminopimelate epimerase: dapF (SM2011_c03856).
9) meso-2,6-Diaminoheptanedioate => L-Lysine. meso-2,6-Diaminoheptanedioate <=> L-Lysine + CO2 (R00451, EC 4.1.1.20). Catalysed by diaminopimelate decarboxylase: lysA (SM2011_c00723).

Reaction sequence 3 (genes listed for only part of it)
1) L-Aspartate => 4-Phospho-L-aspartate. Reaction R00480 (lysC), as in step 1 of reaction sequence 2.
2) 4-Phospho-L-aspartate => L-Aspartate 4-semialdehyde. Reaction R02291 (asd), as in step 2 of reaction sequence 2.
3) L-Aspartate 4-semialdehyde => L-Homoserine. L-Homoserine + NAD+ <=> L-Aspartate 4-semialdehyde + NADH + H+ (R01773, EC 1.1.1.3). Catalysed by homoserine dehydrogenase: thrA (SM2011_c00293). Alternatively: L-Homoserine + NADP+ <=> L-Aspartate 4-semialdehyde + NADPH + H+ (R01775, EC 1.1.1.3). Catalysed by homoserine dehydrogenase: thrA.
4) L-Homoserine => O-Succinyl-L-homoserine. Succinyl-CoA + L-Homoserine <=> CoA + O-Succinyl-L-homoserine (R01777, EC 2.3.1.46). Catalysed by homoserine O-succinyltransferase/O-acetyltransferase: metA (SM2011_c03797).
5) O-Succinyl-L-homoserine => L-Cystathionine. O-Succinyl-L-homoserine + L-Cysteine <=> L-Cystathionine + Succinate (R03260, EC 2.5.1.48). Catalysed by cystathionine gamma-synthase: metB (SM2011_c02595).
6) From the product of step 3: L-Homoserine => O-Phospho-L-homoserine. ATP + L-Homoserine <=> ADP + O-Phospho-L-homoserine (R01771, EC 2.7.1.39). Catalysed by homoserine kinase type II: thrB (SM2011_c00017).
7) O-Phospho-L-homoserine => L-Cystathionine. Reaction R13363. No gene is listed for this step.
8) L-Cystathionine => L-Homocysteine. L-Cystathionine + H2O <=> L-Homocysteine + Ammonia + Pyruvate (R01286, EC 4.4.1.13). Catalysed by cysteine-S-conjugate beta-lyase: metC (SM2011_c02117).
9) L-Homocysteine => L-Methionine. 5-Methyltetrahydrofolate + L-Homocysteine <=> Tetrahydrofolate + L-Methionine (R00946, EC 2.1.1.13). Catalysed by 5-methyltetrahydrofolate--homocysteine methyltransferase: metH (SM2011_c03112), bmt (SM2011_c04325), SM2011_c04342.

Reaction sequence 4
1) 5-Phospho-alpha-D-ribose 1-diphosphate => 1-(5-Phospho-D-ribosyl)-ATP. 1-(5-Phospho-D-ribosyl)-ATP + Diphosphate <=> ATP + 5-Phospho-alpha-D-ribose 1-diphosphate (R01071, EC 2.4.2.17). Catalysed by ATP phosphoribosyltransferase: hisG (SM2011_c00917); ATP phosphoribosyltransferase regulatory subunit: hisZ (SM2011_c00918).
2) 1-(5-Phospho-D-ribosyl)-ATP => Phosphoribosyl-AMP. 1-(5-Phospho-D-ribosyl)-ATP + H2O <=> Phosphoribosyl-AMP + Diphosphate (R04035, EC 3.6.1.31). Catalysed by phosphoribosyl-ATP pyrophosphohydrolase: hisE (SM2011_c02568).
3) Phosphoribosyl-AMP => 5-(5-Phospho-D-ribosylaminoformimino)-1-(5-phosphoribosyl)-imidazole-4-carboxamide. Phosphoribosyl-AMP + H2O <=> 5-(5-Phospho-D-ribosylaminoformimino)-1-(5-phosphoribosyl)-imidazole-4-carboxamide (R04037, EC 3.5.4.19). Catalysed by phosphoribosyl-AMP cyclohydrolase: hisI (SM2011_c01004).
4) 5-(5-Phospho-D-ribosylaminoformimino)-1-(5-phosphoribosyl)-imidazole-4-carboxamide <=> N-(5'-Phospho-D-1'-ribulosylformimino)-5-amino-1-(5''-phospho-D-ribosyl)-4-imidazolecarboxamide (R04640, EC 5.3.1.16). Catalysed by phosphoribosylformimino-5-aminoimidazole carboxamide ribotide isomerase: hisA (SM2011_c02570).
5) N-(5'-Phospho-D-1'-ribulosylformimino)-5-amino-1-(5''-phospho-D-ribosyl)-4-imidazolecarboxamide => D-erythro-1-(Imidazol-4-yl)glycerol 3-phosphate. N-(5'-Phospho-D-1'-ribulosylformimino)-5-amino-1-(5''-phospho-D-ribosyl)-4-imidazolecarboxamide + L-Glutamine <=> D-erythro-1-(Imidazol-4-yl)glycerol 3-phosphate + 1-(5'-Phosphoribosyl)-5-amino-4-imidazolecarboxamide + L-Glutamate (R04558, EC 4.3.2.10). Catalysed by imidazole glycerol-phosphate synthase subunit HisF: hisF (SM2011_c02569); imidazole glycerol-phosphate synthase subunit HisH: hisH (SM2011_c02572).
6) D-erythro-1-(Imidazol-4-yl)glycerol 3-phosphate => 3-(Imidazol-4-yl)-2-oxopropyl phosphate. D-erythro-1-(Imidazol-4-yl)glycerol 3-phosphate <=> 3-(Imidazol-4-yl)-2-oxopropyl phosphate + H2O (R03457, EC 4.2.1.19). Catalysed by imidazoleglycerol-phosphate dehydratase: hisB (SM2011_c02574).
7) 3-(Imidazol-4-yl)-2-oxopropyl phosphate => L-Histidinol phosphate. L-Histidinol phosphate + 2-Oxoglutarate <=> 3-(Imidazol-4-yl)-2-oxopropyl phosphate + L-Glutamate (R03243, EC 2.6.1.9). Catalysed by histidinol-phosphate aminotransferase: hisC3 (SM2011_a0387), hisC1 (SM2011_c00710), hisC4 (SM2011_c02393), hisC2 (SM2011_c03885).
8) L-Histidinol phosphate => L-Histidinol. L-Histidinol phosphate + H2O <=> L-Histidinol + Orthophosphate (R03013, EC 3.1.3.15). Catalysed by histidinol-phosphatase: SM2011_a0483, SM2011_c04042.
9) L-Histidinol => L-Histidinal. L-Histidinol + NAD+ <=> L-Histidinal + NADH + H+ (R03012, EC 1.1.1.23). Catalysed by histidinol dehydrogenase: hisD2 (SM2011_a0398), hisD1 (SM2011_c02307).
10) L-Histidinal => L-Histidine. L-Histidinal + H2O + NAD+ <=> L-Histidine + NADH + H+ (R01163, EC 1.1.1.23). Catalysed by histidinol dehydrogenase: hisD2, hisD1.

Reaction sequence 5
1) Phosphoenolpyruvate + D-Erythrose 4-phosphate => 2-Dehydro-3-deoxy-D-arabino-heptonate 7-phosphate. Phosphoenolpyruvate + D-Erythrose 4-phosphate + H2O <=> 2-Dehydro-3-deoxy-D-arabino-heptonate 7-phosphate + Orthophosphate (R01826, EC 2.5.1.54). Catalysed by 3-deoxy-7-phosphoheptulonate synthase: aroF (SM2011_c00155).
2) 2-Dehydro-3-deoxy-D-arabino-heptonate 7-phosphate => 3-Dehydroquinate. 2-Dehydro-3-deoxy-D-arabino-heptonate 7-phosphate <=> 3-Dehydroquinate + Orthophosphate (R03083, EC 4.2.3.4). Catalysed by 3-dehydroquinate synthase: aroB (SM2011_c00696).
3) 3-Dehydroquinate => 3-Dehydroshikimate. 3-Dehydroquinate <=> 3-Dehydroshikimate + H2O (R03084, EC 4.2.1.10). Catalysed by 3-dehydroquinate dehydratase II: aroQ (SM2011_c01343).
4) 3-Dehydroshikimate => Shikimate. Shikimate + NADP+ <=> 3-Dehydroshikimate + NADPH + H+ (R02413, EC 1.1.1.25). Catalysed by shikimate dehydrogenase: aroE1 (SM2011_c02791).
5) Shikimate => Shikimate 3-phosphate. ATP + Shikimate <=> ADP + Shikimate 3-phosphate (R02412, EC 2.7.1.71). Catalysed by shikimate kinase: aroK (SM2011_c00695).
6) Shikimate 3-phosphate => 5-O-(1-Carboxyvinyl)-3-phosphoshikimate. Phosphoenolpyruvate + Shikimate 3-phosphate <=> Orthophosphate + 5-O-(1-Carboxyvinyl)-3-phosphoshikimate (R03460, EC 2.5.1.19). Catalysed by 3-phosphoshikimate 1-carboxyvinyltransferase: aroA (SM2011_c00333).
7) 5-O-(1-Carboxyvinyl)-3-phosphoshikimate => Chorismate. 5-O-(1-Carboxyvinyl)-3-phosphoshikimate <=> Chorismate + Orthophosphate (R01714, EC 4.2.3.5). Catalysed by chorismate synthase: aroC (SM2011_c00007).

Reaction sequence 6
1) Chorismate => Anthranilate. Chorismate + Ammonia <=> Anthranilate + Pyruvate + H2O (R00985, EC 4.1.3.27). Catalysed by anthranilate synthase: trpE (SM2011_c02725). Alternatively: Chorismate + L-Glutamine <=> Anthranilate + Pyruvate + L-Glutamate (R00986, EC 4.1.3.27). Catalysed by anthranilate synthase: trpE.
2) Anthranilate => N-(5-Phospho-D-ribosyl)anthranilate. N-(5-Phospho-D-ribosyl)anthranilate + Diphosphate <=> Anthranilate + 5-Phospho-alpha-D-ribose 1-diphosphate (R01073, EC 2.4.2.18). Catalysed by anthranilate phosphoribosyltransferase: trpD (SM2011_c00235).
3) N-(5-Phospho-D-ribosyl)anthranilate <=> 1-(2-Carboxyphenylamino)-1-deoxy-D-ribulose 5-phosphate (R03509, EC 5.3.1.24). Catalysed by phosphoribosylanthranilate isomerase: trpF (SM2011_c02767).
4) 1-(2-Carboxyphenylamino)-1-deoxy-D-ribulose 5-phosphate => Indoleglycerol phosphate. 1-(2-Carboxyphenylamino)-1-deoxy-D-ribulose 5-phosphate <=> Indoleglycerol phosphate + CO2 + H2O (R03508, EC 4.1.1.48). Catalysed by indole-3-glycerol phosphate synthase: trpC (SM2011_c00236).
5) Indoleglycerol phosphate => L-Tryptophan. L-Serine + Indoleglycerol phosphate <=> L-Tryptophan + D-Glyceraldehyde 3-phosphate + H2O (R02722, EC 4.2.1.20). Catalysed by tryptophan synthase alpha chain: trpA (SM2011_c02765); tryptophan synthase beta chain: trpB (SM2011_c02766).

Reaction sequence 7
1) L-Glutamate => N-Acetyl-L-glutamate. Acetyl-CoA + L-Glutamate <=> CoA + N-Acetyl-L-glutamate (R00259, EC 2.3.1.1). Catalysed by glutamate N-acetyltransferase / amino-acid N-acetyltransferase: argJ (SM2011_c02450).
2) N-Acetyl-L-glutamate => N-Acetyl-L-glutamate 5-phosphate. ATP + N-Acetyl-L-glutamate <=> ADP + N-Acetyl-L-glutamate 5-phosphate (R02649, EC 2.7.2.8). Catalysed by acetylglutamate kinase: argB (SM2011_c01726).
3) N-Acetyl-L-glutamate 5-phosphate => N-Acetyl-L-glutamate 5-semialdehyde. N-Acetyl-L-glutamate 5-semialdehyde + Orthophosphate + NADP+ <=> N-Acetyl-L-glutamate 5-phosphate + NADPH + H+ (R03443, EC 1.2.1.38). Catalysed by N-acetyl-gamma-glutamyl-phosphate reductase: argC (SM2011_c01801).
4) N-Acetyl-L-glutamate 5-semialdehyde => N-Acetylornithine. N-Acetylornithine + 2-Oxoglutarate <=> N-Acetyl-L-glutamate 5-semialdehyde + L-Glutamate (R02283, EC 2.6.1.11). Catalysed by acetylornithine/N-succinyldiaminopimelate aminotransferase: argD.
5) N-Acetylornithine => L-Ornithine. N-Acetylornithine + H2O <=> Acetate + L-Ornithine (R00669, EC 3.5.1.16). Catalysed by acetylornithine deacetylase: argE (SM2011_a1836). Alternatively: N-Acetylornithine + L-Glutamate <=> L-Ornithine + N-Acetyl-L-glutamate (R02282, EC 2.3.1.35). Catalysed by glutamate N-acetyltransferase / amino-acid N-acetyltransferase: argJ.

Reaction sequence 8
1) Glycerone phosphate <=> D-Glyceraldehyde 3-phosphate. D-Glyceraldehyde 3-phosphate <=> Glycerone phosphate (R01015, EC 5.3.1.1). Catalysed by triosephosphate isomerase (TIM): tpiA (SM2011_c01023).
2) D-Glyceraldehyde 3-phosphate <=> 3-Phospho-D-glyceroyl phosphate. D-Glyceraldehyde 3-phosphate + Orthophosphate + NAD+ <=> 3-Phospho-D-glyceroyl phosphate + NADH + H+ (R01061, EC 1.2.1.12). Catalysed by glyceraldehyde 3-phosphate dehydrogenase (phosphorylating): gap (SM2011_c03979).
3) 3-Phospho-D-glyceroyl phosphate <=> 3-Phospho-D-glycerate. ATP + 3-Phospho-D-glycerate <=> ADP + 3-Phospho-D-glyceroyl phosphate (R01512, EC 2.7.2.3). Catalysed by phosphoglycerate kinase: pgk (SM2011_c03981).
4) 3-Phospho-D-glycerate <=> 2-Phospho-D-glycerate. 2-Phospho-D-glycerate <=> 3-Phospho-D-glycerate (R01518, EC 5.4.2.11). Catalysed by 2,3-bisphosphoglycerate-dependent phosphoglycerate mutase: gpmA (SM2011_c02838).
5) 2-Phospho-D-glycerate <=> Phosphoenolpyruvate. 2-Phospho-D-glycerate <=> Phosphoenolpyruvate + H2O (R00658, EC 4.2.1.11). Catalysed by enolase 1/2/3: eno (SM2011_c01028).
6) Phosphoenolpyruvate => Pyruvate. ATP + Pyruvate <=> ADP + Phosphoenolpyruvate (R00200, EC 2.7.1.40). Catalysed by pyruvate kinase: pykA (SM2011_c04005).

Reaction sequence 9
1) D-Fructose 6-phosphate + D-Glyceraldehyde 3-phosphate <=> D-Erythrose 4-phosphate + D-Xylulose 5-phosphate (R01067, EC 2.2.1.1). Catalysed by transketolase: cbbT (SM2011_b20200), SM2011_c00269, SM2011_c00270, tkt1 (SM2011_c02342), tkt2 (SM2011_c03978).
2) D-Erythrose 4-phosphate + D-Fructose 6-phosphate <=> Sedoheptulose 7-phosphate + D-Glyceraldehyde 3-phosphate. Sedoheptulose 7-phosphate + D-Glyceraldehyde 3-phosphate <=> D-Erythrose 4-phosphate + D-Fructose 6-phosphate (R08575, EC 2.2.1.2). Catalysed by transaldolase: tal (SM2011_c02495).
3) Sedoheptulose 7-phosphate + D-Glyceraldehyde 3-phosphate <=> D-Ribose 5-phosphate + D-Xylulose 5-phosphate (R01641, EC 2.2.1.1). Catalysed by transketolase: cbbT, SM2011_c00269, SM2011_c00270, tkt1, tkt2.
4) D-Xylulose 5-phosphate <=> D-Ribulose 5-phosphate. D-Ribulose 5-phosphate <=> D-Xylulose 5-phosphate (R01529, EC 5.1.3.1). Catalysed by ribulose-phosphate 3-epimerase: ppe (SM2011_b20195), rpe (SM2011_c00511).
5) D-Ribulose 5-phosphate <=> D-Ribose 5-phosphate. D-Ribose 5-phosphate <=> D-Ribulose 5-phosphate (R01056, EC 5.3.1.6). Catalysed by ribose 5-phosphate isomerase A: rpiA (SM2011_c00152); ribose 5-phosphate isomerase B: SM2011_b20371.

Reaction sequence 10
1) 3-Phospho-D-glycerate <=> 3-Phosphonooxypyruvate. 3-Phospho-D-glycerate + NAD+ <=> 3-Phosphonooxypyruvate + NADH + H+ (R01513, EC 1.1.1.95). Catalysed by D-3-phosphoglycerate dehydrogenase / 2-oxoglutarate reductase: SM2011_a1347, serA (SM2011_c00641), SM2011_c01622, SM2011_c02045.
2) 3-Phosphonooxypyruvate <=> O-Phospho-L-serine. O-Phospho-L-serine + 2-Oxoglutarate <=> 3-Phosphonooxypyruvate + L-Glutamate (R04173, EC 2.6.1.52). Catalysed by phosphoserine aminotransferase: serC (SM2011_c00640).
3) O-Phospho-L-serine => L-Serine. O-Phospho-L-serine + H2O <=> L-Serine + Orthophosphate (R00582, EC 3.1.3.3). Catalysed by phosphoserine phosphatase: serB (SM2011_c01494).

Reaction sequence 11
1) Chorismate <=> Prephenate (R01715, EC 5.4.99.5). Catalysed by chorismate mutase: pheAa (SM2011_c03858).
2) Prephenate => Phenylpyruvate. Prephenate <=> Phenylpyruvate + H2O + CO2 (R01373, EC 4.2.1.51). Catalysed by prephenate dehydratase: pheA (SM2011_c02899).
3) Phenylpyruvate => L-Phenylalanine. L-Phenylalanine + 2-Oxoglutarate <=> Phenylpyruvate + L-Glutamate (R00694, EC 2.6.1.1, 2.6.1.57, 2.6.1.9). Catalysed by aspartate aminotransferase: aatA (SM2011_c01578), aatB (SM2011_c04386); histidinol-phosphate aminotransferase: hisC3, hisC1, hisC4, hisC2; aromatic-amino-acid transaminase: SM2011_c00387.

Reaction sequence 12
1) Chorismate => Prephenate. Reaction R01715 (pheAa), as in step 1 of reaction sequence 11.
2) Prephenate => L-Arogenate. Oxaloacetate + L-Arogenate <=> L-Aspartate + Prephenate (R01731, EC 2.6.1.57). Catalysed by aromatic-amino-acid transaminase: SM2011_c00387.
3) L-Arogenate => L-Tyrosine. L-Arogenate + NAD+ <=> L-Tyrosine + CO2 + NADH + H+ (R00732, EC 1.3.1.43). Catalysed by cyclohexadieny/prephenate dehydrogenase: tyrC (SM2011_c00711).

Reaction sequence 13
1) Oxaloacetate + Acetyl-CoA => Citrate. Citrate + CoA <=> Acetyl-CoA + H2O + Oxaloacetate (R00351, EC 2.3.3.1). Catalysed by citrate synthase: gltA (SM2011_c02087).
2) Citrate => Isocitrate. Citrate <=> cis-Aconitate + H2O (R01325, EC 4.2.1.3). Catalysed by aconitate hydratase: acnA (SM2011_c03846). Then: Isocitrate <=> cis-Aconitate + H2O (R01900, EC 4.2.1.3). Catalysed by aconitate hydratase: acnA. Alternatively: Citrate <=> Isocitrate (R01324, EC 4.2.1.3). Catalysed by aconitate hydratase: acnA.
3) Isocitrate => 2-Oxoglutarate. Isocitrate + NADP+ <=> Oxalosuccinate + NADPH + H+ (R01899, EC 1.1.1.42). Catalysed by isocitrate dehydrogenase: icd (SM2011_c00480). Then: Oxalosuccinate <=> 2-Oxoglutarate + CO2 (R00268, EC 1.1.1.42). Catalysed by isocitrate dehydrogenase: icd. Alternatively: Isocitrate + NADP+ <=> 2-Oxoglutarate + CO2 + NADPH + H+ (R00267, EC 1.1.1.42). Catalysed by isocitrate dehydrogenase: icd.

Reaction sequence 14
1) L-Glutamate => L-Glutamyl 5-phosphate. ATP + L-Glutamate <=> ADP + L-Glutamyl 5-phosphate (R00239, EC 2.7.2.11). Catalysed by glutamate 5-kinase: proB2 (SM2011_c03252), proB1 (SM2011_c03776).
2) L-Glutamyl 5-phosphate => L-Glutamate 5-semialdehyde. L-Glutamate 5-semialdehyde + Orthophosphate + NADP+ <=> L-Glutamyl 5-phosphate + NADPH + H+ (R03313, EC 1.2.1.41). Catalysed by glutamate-5-semialdehyde dehydrogenase: proA (SM2011_c03777).
3) L-Glutamate 5-semialdehyde => (S)-1-Pyrroline-5-carboxylate. L-Glutamate 5-semialdehyde <=> (S)-1-Pyrroline-5-carboxylate + H2O (R03314). Non-enzymatic.
4) (S)-1-Pyrroline-5-carboxylate => L-Proline. L-Proline + NADP+ <=> (S)-1-Pyrroline-5-carboxylate + NADPH + H+ (R01251, EC 1.5.1.2). Catalysed by pyrroline-5-carboxylate reductase: SM2011_b20003, proC (SM2011_c02677).

Reaction sequence 15
1) Carbamoyl phosphate + L-Ornithine => L-Citrulline. Carbamoyl phosphate + L-Ornithine <=> Orthophosphate + L-Citrulline (R01398, EC 2.1.3.3). Catalysed by ornithine carbamoyltransferase: arcB (SM2011_a0695), argF1 (SM2011_c02137).
2) L-Citrulline + L-Aspartate => N-(L-Arginino)succinate. ATP + L-Citrulline + L-Aspartate <=> AMP + Diphosphate + N-(L-Arginino)succinate (R01954, EC 6.3.4.5). Catalysed by argininosuccinate synthase: argG (SM2011_c03826).
3) N-(L-Arginino)succinate => L-Arginine + Fumarate. N-(L-Arginino)succinate <=> Fumarate + L-Arginine (R01086, EC 4.3.2.1). Catalysed by argininosuccinate lyase: argH2 (SM2011_b21094), argH1 (SM2011_c00725).

Reaction sequence 16
1) L-Serine => O-Acetyl-L-serine. L-Serine + Acetyl-CoA <=> O-Acetyl-L-serine + CoA (R00586, EC 2.3.1.30). Catalysed by serine O-acetyltransferase: cysE (SM2011_c02113).
2) O-Acetyl-L-serine + Hydrogen sulfide => L-Cysteine. O-Acetyl-L-serine + Hydrogen sulfide <=> L-Cysteine + Acetate (R00897, EC 2.5.1.47). Catalysed by cysteine synthase: cysK1 (SM2011_c00421), cysK2 (SM2011_c01174).

Reaction sequence 17
1) Chorismate => Prephenate. Reaction R01715 (pheAa), as in step 1 of reaction sequence 11.
2) Prephenate => 3-(4-Hydroxyphenyl)pyruvate. Prephenate + NAD+ <=> 3-(4-Hydroxyphenyl)pyruvate + CO2 + NADH + H+ (R01728, EC 1.3.1.12). Catalysed by cyclohexadieny/prephenate dehydrogenase: tyrC.
3) 3-(4-Hydroxyphenyl)pyruvate => L-Tyrosine. L-Tyrosine + 2-Oxoglutarate <=> 3-(4-Hydroxyphenyl)pyruvate + L-Glutamate (R00734, EC 2.6.1.1, 2.6.1.57, 2.6.1.9). Catalysed by aspartate aminotransferase: aatA, aatB; histidinol-phosphate aminotransferase: hisC3, hisC1, hisC4, hisC2; aromatic-amino-acid transaminase: SM2011_c00387.

Reaction sequence 18 (genes listed for only part of it)
1) Pyruvate => (R)-2-Methylmalate. Reaction R07399. No gene is listed for this step.
2) (R)-2-Methylmalate => 2-Methylmaleate. (R)-2-Methylmalate <=> 2-Methylmaleate + H2O (R03896, EC 4.2.1.35). Catalysed by 3-isopropylmalate/(R)-2-methylmalate dehydratase large subunit: leuC (SM2011_c03823); 3-isopropylmalate/(R)-2-methylmalate dehydratase small subunit: leuD (SM2011_c03795).
3) 2-Methylmaleate => D-erythro-3-Methylmalate. 2-Methylmaleate + H2O <=> D-erythro-3-Methylmalate (R03898, EC 4.2.1.35). Catalysed by 3-isopropylmalate/(R)-2-methylmalate dehydratase large subunit: leuC; 3-isopropylmalate/(R)-2-methylmalate dehydratase small subunit: leuD.
4) D-erythro-3-Methylmalate => 2-Oxobutanoate. 2-Oxobutanoate + CO2 + NADH + H+ <=> D-erythro-3-Methylmalate + NAD+ (R00994, EC 1.1.1.85). Catalysed by 3-isopropylmalate dehydrogenase: leuB (SM2011_c04405).

Further reactions
* N-Acetyl-L-citrulline => L-Citrulline. N-Acetyl-L-citrulline + H2O <=> Acetate + L-Citrulline (R09107, EC 3.5.1.16). Catalysed by acetylornithine deacetylase: argE.
* L-Threonine => 2-Oxobutanoate. L-Threonine <=> 2-Oxobutanoate + Ammonia (R00996, EC 4.3.1.19). Catalysed by threonine dehydratase: SM2011_a1872, eutB (SM2011_b20432), ilvA (SM2011_c00936).
* L-Methionine => S-Adenosyl-L-methionine. Orthophosphate + Diphosphate + S-Adenosyl-L-methionine <=> ATP + L-Methionine + H2O (R00177, EC 2.5.1.6). Catalysed by S-adenosylmethionine synthetase: metK (SM2011_c01109).
* S-Adenosyl-L-homocysteine => S-Ribosyl-L-homocysteine. S-Adenosyl-L-homocysteine + H2O <=> S-Ribosyl-L-homocysteine + Adenine (R00194, EC 3.2.2.9). Catalysed by adenosylhomocysteine nucleosidase: pfs (SM2011_c00395).
* L-Arginine => L-Ornithine + Urea. L-Arginine + H2O <=> L-Ornithine + Urea (R00551, EC 3.5.3.1). Catalysed by arginase: SM2011_a1711, argI1 (SM2011_c03091).
* O-Phospho-L-homoserine => L-Threonine. O-Phospho-L-homoserine + H2O <=> L-Threonine + Orthophosphate (R01466, EC 4.2.3.1). Catalysed by threonine synthase: thrC1 (SM2011_c00077).
* D-Fructose 1,6-bisphosphate <=> D-Glyceraldehyde 3-phosphate. D-Fructose 1,6-bisphosphate <=> Glycerone phosphate + D-Glyceraldehyde 3-phosphate (R01068, EC 4.1.2.13). Catalysed by fructose-bisphosphate aldolase, class I: fbaB (SM2011_c03983); fructose-bisphosphate aldolase, class II: cbbA (SM2011_b20199), cbbA2 (SM2011_b21192).
* L-Arogenate => L-Phenylalanine. L-Arogenate <=> L-Phenylalanine + H2O + CO2 (R00691, EC 4.2.1.51). Catalysed by prephenate dehydratase: pheA.
* D-Ribose 5-phosphate => 5-Phospho-alpha-D-ribose 1-diphosphate. ATP + D-Ribose 5-phosphate <=> AMP + 5-Phospho-alpha-D-ribose 1-diphosphate (R01049, EC 2.7.6.1). Catalysed by ribose-phosphate pyrophosphokinase: prs (SM2011_c02686).
* L-Aspartate 4-semialdehyde => L-2,4-Diaminobutanoate. L-Glutamate + L-Aspartate 4-semialdehyde <=> 2-Oxoglutarate + L-2,4-Diaminobutanoate (R06977, EC 2.6.1.76). Catalysed by diaminobutyrate-2-oxoglutarate transaminase: rhbA (SM2011_a2400).
* Pyruvate => Oxaloacetate. ATP + Pyruvate + HCO3- <=> ADP + Orthophosphate + Oxaloacetate (R00344, EC 6.4.1.1). Catalysed by pyruvate carboxylase: pyc (SM2011_c03895).
* 3-Methyl-2-oxobutanoic acid => alpha-Isopropylmalate. alpha-Isopropylmalate + CoA <=> Acetyl-CoA + 3-Methyl-2-oxobutanoic acid + H2O (R01213, EC 2.3.3.13). Catalysed by 2-isopropylmalate synthase: leuA2 (SM2011_c02546), leuA1 (SM2011_c02717).
* alpha-Isopropylmalate => (2R,3S)-3-Isopropylmalate. (2R,3S)-3-Isopropylmalate <=> alpha-Isopropylmalate (R10170, EC 4.2.1.33). Catalysed by 3-isopropylmalate/(R)-2-methylmalate dehydratase large subunit: leuC; 3-isopropylmalate/(R)-2-methylmalate dehydratase small subunit: leuD.
* (2R,3S)-3-Isopropylmalate => 4-Methyl-2-oxopentanoate. (2R,3S)-3-Isopropylmalate + NAD+ <=> 4-Methyl-2-oxopentanoate + CO2 + NADH + H+ (R10052, EC 1.1.1.85). Catalysed by 3-isopropylmalate dehydrogenase: leuB.
* L-Aspartate <=> Oxaloacetate. L-Aspartate + 2-Oxoglutarate <=> Oxaloacetate + L-Glutamate (R00355, EC 2.6.1.1). Catalysed by aspartate aminotransferase: aatA, aatB.
* L-Aspartate => L-Asparagine. ATP + L-Aspartate + L-Glutamine + H2O <=> AMP + Diphosphate + L-Asparagine + L-Glutamate (R00578, EC 6.3.5.4). Catalysed by asparagine synthase (glutamine-hydrolysing): asnO (SM2011_b20481), asnB (SM2011_b20652).
* L-Glutamate => L-Glutamine. ATP + L-Glutamate + Ammonia <=> ADP + Orthophosphate + L-Glutamine (R00253, EC 6.3.1.2). Catalysed by glutamine synthetase: glnII (SM2011_b20745), SM2011_c00762, glnA (SM2011_c00948), SM2011_c01594, puuA (SM2011_c01973), SM2011_c02352, glnT (SM2011_c02613).
* L-Glutamine => L-Glutamate. 2 L-Glutamate + NADP+ <=> L-Glutamine + 2-Oxoglutarate + NADPH + H+ (R00114, EC 1.4.1.13). Catalysed by glutamate synthase (NADPH) large chain: gltB (SM2011_c04028); glutamate synthase (NADPH) small chain: gltD (SM2011_c04026).
* L-Threonine <=> Glycine. L-Threonine <=> Glycine + Acetaldehyde (R00751, EC 4.1.2.48). Catalysed by threonine aldolase: SM2011_c04029.
* Glycine <=> L-Serine. 5,10-Methylenetetrahydrofolate + Glycine + H2O <=> Tetrahydrofolate + L-Serine (R00945, EC 2.1.2.1). Catalysed by glycine hydroxymethyltransferase: glyA2 (SM2011_a2135), glyA1 (SM2011_c01770).
* L-Serine => Pyruvate. L-Serine <=> Pyruvate + Ammonia (R00220, EC 4.3.1.17, 4.3.1.19). Catalysed by L-serine dehydratase: sda (SM2011_c01256); threonine dehydratase: SM2011_a1872, eutB, ilvA.
* L-Ornithine => L-Proline. L-Ornithine <=> L-Proline + Ammonia (R00671, EC 4.3.1.12). Catalysed by ornithine cyclodeaminase: ocd (SM2011_b21494).
* (S)-1-Pyrroline-5-carboxylate => L-Proline. L-Proline + NAD+ <=> (S)-1-Pyrroline-5-carboxylate + NADH + H+ (R01248, EC 1.5.1.2). Catalysed by pyrroline-5-carboxylate reductase: SM2011_b20003, proC.
* O-Phospho-L-serine => L-Cysteine. O-Phospho-L-serine + Hydrogen sulfide <=> L-Cysteine + Orthophosphate (R07274, EC 2.5.1.47). Catalysed by cysteine synthase: cysK1, cysK2.
* L-Histidinol => L-Histidine. L-Histidinol + 2 NAD+ + H2O <=> L-Histidine + 2 NADH + 2 H+ (R01158, EC 1.1.1.23). Catalysed by histidinol dehydrogenase: hisD2, hisD1.
* L-Leucine <=> 4-Methyl-2-oxopentanoate. L-Leucine + 2-Oxoglutarate <=> 4-Methyl-2-oxopentanoate + L-Glutamate (R01090, EC 2.6.1.42). Catalysed by branched-chain amino acid aminotransferase: ilvE2, ilvE1.

This pathway is Biosynthesis of amino acids - Sinorhizobium meliloti 2011.
KEGG pathway smel01230
Class: Pathway map

Modules complete in this genome
* Valine/isoleucine biosynthesis, pyruvate => valine / 2-oxobutanoate => isoleucine (M00019)
* Serine biosynthesis, glycerate-3P => serine (M00020)
* Cysteine biosynthesis, serine => cysteine (M00021)
* Shikimate pathway, phosphoenolpyruvate + erythrose-4P => chorismate (M00022)
* Tryptophan biosynthesis, chorismate => tryptophan (M00023)
* Phenylalanine biosynthesis, chorismate => phenylpyruvate => phenylalanine (M00024)
* Histidine biosynthesis, PRPP => histidine (M00026)
* Ornithine biosynthesis, glutamate => ornithine (M00028)
* Tyrosine biosynthesis, chorismate => arogenate => tyrosine (M00040)
* Citrate cycle, first carbon oxidation, oxaloacetate => 2-oxoglutarate (M00010)
* Glycolysis, core module involving three-carbon compounds (M00002)
* PRPP biosynthesis, ribose-5P => PRPP (M00005)
* Pentose phosphate pathway, non-oxidative phase, fructose-6P => ribose-5P (M00007)
* Proline biosynthesis, glutamate => proline (M00015)
* Lysine biosynthesis, succinyl-DAP pathway, aspartate => lysine (M00016)
* Methionine biosynthesis, aspartate => homoserine => methionine (M00017)
* Threonine biosynthesis, aspartate => homoserine => threonine (M00018)
* Isoleucine biosynthesis, threonine => 2-oxobutanoate => isoleucine (M00570)
* Leucine biosynthesis, 2-oxoisovalerate => 2-oxoisocaproate (M00432)
* Arginine biosynthesis, ornithine => arginine (M00844)
